AGORA2 Shigella dysenteriae 155 74: Transport, periplasmatic (part 1 of 2)
Organism: Shigella dysenteriae 155 74
425 reactions.

1. 2-Dehydro-3-deoxy-D-gluconate diffusion extracellular to periplasm
   2-Dehydro-3-deoxy-D-gluconate [extracellular space] <=> 2-Dehydro-3-deoxy-D-gluconate [periplasm]

2. 2-dehydro-3-deoxy-D-gluconate transport via proton symport, reversible, periplasmatic
   2-Dehydro-3-deoxy-D-gluconate [periplasm] + proton [periplasm] <=> 2-Dehydro-3-deoxy-D-gluconate [cytosol] + proton [cytosol]

3. 2-Demethylmenaquinone 8 diffusion extracellular to periplasm
   2-Demethylmenaquinone 8 [extracellular space] <=> 2-Demethylmenaquinone 8 [periplasm]

4. 2-Demethylmenaquinone 8 uptake via ABC transporter, periplasmatic
   2-Demethylmenaquinone 8 [periplasm] + ATP [cytosol] + Water [cytosol] => 2-Demethylmenaquinone 8 [cytosol] + ADP [cytosol] + proton [cytosol] + hydrogenphosphate [cytosol]

5. (3,4-dihydroxyphenyl)acetate diffusion extracellular to periplasm
   (3,4-dihydroxyphenyl)acetate [extracellular space] <=> (3,4-dihydroxyphenyl)acetate [periplasm]

6. (3,4-dihydroxyphenyl)acetate transport in via proton symport reversible, periplasmatic
   (3,4-dihydroxyphenyl)acetate [periplasm] + proton [periplasm] <=> (3,4-dihydroxyphenyl)acetate [cytosol] + proton [cytosol]

7. L-dopa diffusion extracellular to periplasm
   L-dopa [extracellular space] <=> L-dopa [periplasm]

8. L-Dopa/Dopamine antiport, periplasmatic
   L-dopa [periplasm] + Dopamine [cytosol] <=> L-dopa [cytosol] + Dopamine [periplasm]

9. Dopamine diffusion extracellular to periplasm
   Dopamine [extracellular space] <=> Dopamine [periplasm]

10. 3-Hydroxyphenylacetate diffusion extracellular to periplasm
   3-Hydroxyphenylacetate [extracellular space] <=> 3-Hydroxyphenylacetate [periplasm]

11. 3-Hydroxyphenylacetate transport in via proton symport reversible, periplasmatic
   3-Hydroxyphenylacetate [periplasm] + proton [periplasm] <=> 3-Hydroxyphenylacetate [cytosol] + proton [cytosol]

12. 4-Aminobutanoate diffusion extracellular to periplasm
   4-Aminobutanoate [extracellular space] <=> 4-Aminobutanoate [periplasm]

13. 4-aminobutyrate/glutamate antiport, periplasmatic
   4-Aminobutanoate [cytosol] + L-glutamate [periplasm] <=> 4-Aminobutanoate [periplasm] + L-glutamate [cytosol]

14. 5-Fluorouracil diffusion extracellular to periplasm
   5-Fluorouracil [extracellular space] <=> 5-Fluorouracil [periplasm]

15. 5-Fluorouracil transport via Faciliated Diffusion, periplasmatic
   5-Fluorouracil [periplasm] <=> 5-Fluorouracil [cytosol]

16. 7-Aminoclonazepam diffusion extracellular to periplasm
   7-Aminoclonazepam [extracellular space] <=> 7-Aminoclonazepam [periplasm]

17. acetoacetate diffusion extracellular to periplasm
   Acetoacetate [extracellular space] <=> Acetoacetate [periplasm]

18. Acetoacetate Transport via Proton Symport, periplasmatic
   Acetoacetate [periplasm] + proton [periplasm] <=> Acetoacetate [cytosol] + proton [cytosol]

19. acetaldehyde diffusion extracellular to periplasm
   Acetaldehyde [extracellular space] <=> Acetaldehyde [periplasm]

20. Acetaldehyde Reversible Transport, periplasmatic
   Acetaldehyde [periplasm] <=> Acetaldehyde [cytosol]

21. N-acetyl-D-glucosamine diffusion extracellular to periplasm
   N-acetyl-D-glucosamine [extracellular space] <=> N-acetyl-D-glucosamine [periplasm]

22. N-Acetyl-D-glucosamine transport via PEP:Pyr PTS, periplasmatic
   N-acetyl-D-glucosamine [periplasm] + Phosphoenolpyruvate [cytosol] => N-acetyl-D-glucosamine 6-phosphate(2-) [cytosol] + Pyruvate [cytosol]

23. N-acetylneuraminate diffusion extracellular to periplasm
   N-acetylneuraminate [extracellular space] <=> N-acetylneuraminate [periplasm]

24. N-acetylneuraminic acid uptake via ABC transporter, periplasmatic
   N-acetylneuraminate [periplasm] + ATP [cytosol] + Water [cytosol] => N-acetylneuraminate [cytosol] + ADP [cytosol] + proton [cytosol] + hydrogenphosphate [cytosol]

25. acetate diffusion extracellular to periplasm
   Acetate [extracellular space] <=> Acetate [periplasm]

26. acetate transporter, periplasmatic
   Acetate [periplasm] <=> Acetate [cytosol]

27. Adenosine diffusion extracellular to periplasm
   Adenosine [extracellular space] <=> Adenosine [periplasm]

28. Adenosine Transport Cnt3, periplasmatic
   Adenosine [periplasm] + proton [periplasm] <=> Adenosine [cytosol] + proton [cytosol]

29. Adenosylcobalamin diffusion extracellular to periplasm
   Adenosylcobalamin [extracellular space] <=> Adenosylcobalamin [periplasm]

30. Adenosylcobalamin transport via ABC system, periplasmatic
   Adenosylcobalamin [periplasm] + ATP [cytosol] + Water [cytosol] => Adenosylcobalamin [cytosol] + ADP [cytosol] + proton [cytosol] + hydrogenphosphate [cytosol]

31. 2-Oxoglutarate diffusion extracellular to periplasm
   2-Oxoglutarate [extracellular space] <=> 2-Oxoglutarate [periplasm]

32. 2-oxoglutarate reversible transport via symport, periplasmatic
   2-Oxoglutarate [periplasm] + proton [periplasm] <=> 2-Oxoglutarate [cytosol] + proton [cytosol]

33. L-alanyl-L-aspartate diffusion extracellular to periplasm
   L-alanyl-L-aspartate [extracellular space] <=> L-alanyl-L-aspartate [periplasm]

34. L-alanyl-L-aspartate transport via ABC system, periplasmatic
   L-alanyl-L-aspartate [periplasm] + ATP [cytosol] + Water [cytosol] => ADP [cytosol] + L-alanyl-L-aspartate [cytosol] + proton [cytosol] + hydrogenphosphate [cytosol]

35. L-alanyl-L-glutamine diffusion extracellular to periplasm
   L-alanyl-L-glutamine [extracellular space] <=> L-alanyl-L-glutamine [periplasm]

36. L-alanyl-L-glutamine transport via ABC system, periplasmatic
   L-alanyl-L-glutamine [periplasm] + ATP [cytosol] + Water [cytosol] => ADP [cytosol] + L-alanyl-L-glutamine [cytosol] + proton [cytosol] + hydrogenphosphate [cytosol]

37. L-alanyl-L-glutamate diffusion extracellular to periplasm
   L-alanyl-L-glutamate [extracellular space] <=> L-alanyl-L-glutamate [periplasm]

38. L-alanyl-L-glutamate transport via ABC system, periplasmatic
   L-alanyl-L-glutamate [periplasm] + ATP [cytosol] + Water [cytosol] => ADP [cytosol] + L-alanyl-L-glutamate [cytosol] + proton [cytosol] + hydrogenphosphate [cytosol]

39. L-alanylglycine diffusion extracellular to periplasm
   L-alanylglycine [extracellular space] <=> L-alanylglycine [periplasm]

40. L-alanylglycine transport via ABC system, periplasmatic
   L-alanylglycine [periplasm] + ATP [cytosol] + Water [cytosol] => ADP [cytosol] + L-alanylglycine [cytosol] + proton [cytosol] + hydrogenphosphate [cytosol]

41. L-alanyl-L-histidine diffusion extracellular to periplasm
   L-alanyl-L-histidine [extracellular space] <=> L-alanyl-L-histidine [periplasm]

42. L-alanyl-L-histidine transport via ABC system, periplasmatic
   L-alanyl-L-histidine [periplasm] + ATP [cytosol] + Water [cytosol] => ADP [cytosol] + L-alanyl-L-histidine [cytosol] + proton [cytosol] + hydrogenphosphate [cytosol]

43. L-alanyl-L-leucine diffusion extracellular to periplasm
   L-alanyl-L-leucine [extracellular space] <=> L-alanyl-L-leucine [periplasm]

44. L-alanyl-L-leucine transport via ABC system, periplasmatic
   L-alanyl-L-leucine [periplasm] + ATP [cytosol] + Water [cytosol] => ADP [cytosol] + L-alanyl-L-leucine [cytosol] + proton [cytosol] + hydrogenphosphate [cytosol]

45. L-alanyl-L-threonine diffusion extracellular to periplasm
   L-alanyl-L-threonine [extracellular space] <=> L-alanyl-L-threonine [periplasm]

46. L-alanyl-L-threonine transport via ABC system, periplasmatic
   L-alanyl-L-threonine [periplasm] + ATP [cytosol] + Water [cytosol] => ADP [cytosol] + L-alanyl-L-threonine [cytosol] + proton [cytosol] + hydrogenphosphate [cytosol]

47. D-alanine diffusion extracellular to periplasm
   D-alanine [extracellular space] <=> D-alanine [periplasm]

48. D-Alanine Transport via Proton Symport, periplasmatic
   D-alanine [periplasm] + proton [periplasm] <=> D-alanine [cytosol] + proton [cytosol]

49. L-alanine diffusion extracellular to periplasm
   L-alanine [extracellular space] <=> L-alanine [periplasm]

50. Transport of Alanine via Pat4, periplasmatic
   L-alanine [periplasm] <=> L-alanine [cytosol]

51. Allantoin diffusion extracellular to periplasm
   Allantoin [extracellular space] <=> Allantoin [periplasm]

52. Allatoin transport in via proton symport, periplasmatic
   Allantoin [periplasm] + proton [periplasm] <=> Allantoin [cytosol] + proton [cytosol]

53. 7-Amino Nitrozepam diffusion extracellular to periplasm
   7-Amino Nitrozepam [extracellular space] <=> 7-Amino Nitrozepam [periplasm]

54. L-arabinose diffusion extracellular to periplasm
   L-arabinose [extracellular space] <=> L-arabinose [periplasm]

55. L-arabinose transport via ABC system, periplasmatic, EC 3.6.3.17
   L-arabinose [periplasm] + ATP [cytosol] + Water [cytosol] => ADP [cytosol] + L-arabinose [cytosol] + proton [cytosol] + hydrogenphosphate [cytosol]

56. Arbutin diffusion extracellular to periplasm
   Arbutin [extracellular space] <=> Arbutin [periplasm]

57. arbutin transport via PEP:Pyr PTS, periplasmatic
   Arbutin [periplasm] + Phosphoenolpyruvate [cytosol] => Arbutin 6-phosphate [cytosol] + Pyruvate [cytosol]

58. L-arginine diffusion extracellular to periplasm
   L-arginine [extracellular space] <=> L-arginine [periplasm]

59. Y+Lat2 Utilized Transport, periplasmatic
   L-arginine [periplasm] + Ornithine [cytosol] <=> L-arginine [cytosol] + Ornithine [periplasm]

60. ornithine transport via ABC system, periplasmatic, EC 3.6.3.21
   ATP [cytosol] + Water [cytosol] + Ornithine [periplasm] => ADP [cytosol] + proton [cytosol] + Ornithine [cytosol] + hydrogenphosphate [cytosol]

61. putrescine/ornithine antiporter, periplasmatic
   Ornithine [cytosol] + Putrescine [periplasm] <=> Ornithine [periplasm] + Putrescine [cytosol]

62. Ornithine diffusion extracellular to periplasm
   Ornithine [extracellular space] <=> Ornithine [periplasm]

63. arsenite diffusion extracellular to periplasm
   arsenite [extracellular space] <=> arsenite [periplasm]

64. arsenite transport via diffusion, periplasmatic
   arsenite [periplasm] <=> arsenite [cytosol]

65. arsenate diffusion extracellular to periplasm
   arsenate [extracellular space] <=> arsenate [periplasm]

66. Arsenate transport via permease, periplasmatic
   arsenate [periplasm] <=> arsenate [cytosol]

67. L-aspartate diffusion extracellular to periplasm
   L-aspartate [extracellular space] <=> L-aspartate [periplasm]

68. L-aspartate transport via ABC system, periplasmatic, EC 3.6.3.21
   L-aspartate [periplasm] + ATP [cytosol] + Water [cytosol] => ADP [cytosol] + L-aspartate [cytosol] + proton [cytosol] + hydrogenphosphate [cytosol]

69. Aspartate transport via proton symport (2 H) irreversible, periplasmatic
   L-aspartate [periplasm] + 2 proton [periplasm] => L-aspartate [cytosol] + 2 proton [cytosol]

70. L-asparate transport via proton symport (3 H), periplasmatic
   L-aspartate [periplasm] + 3 proton [periplasm] => L-aspartate [cytosol] + 3 proton [cytosol]

71. L-aspartate transport in via proton symport, periplasmatic
   L-aspartate [periplasm] + proton [periplasm] => L-aspartate [cytosol] + proton [cytosol]

72. Biotin diffusion extracellular to periplasm
   Biotin [extracellular space] <=> Biotin [periplasm]

73. Biotin uptake via permease (reversible), periplasmatic
   Biotin [periplasm] <=> Biotin [cytosol]

74. butanesulfonate diffusion extracellular to periplasm
   butanesulfonate [extracellular space] <=> butanesulfonate [periplasm]

75. butanesulfonate transport via ABC system, periplasmatic
   ATP [cytosol] + butanesulfonate [periplasm] + Water [cytosol] => ADP [cytosol] + butanesulfonate [cytosol] + proton [cytosol] + hydrogenphosphate [cytosol]

76. butyrate diffusion extracellular to periplasm
   Butyrate [extracellular space] <=> Butyrate [periplasm]

77. Butyrate Transport via Proton Symport, Reversible, periplasmatic
   Butyrate [periplasm] + proton [periplasm] <=> Butyrate [cytosol] + proton [cytosol]

78. Benzamide transport via proton symport, periplasm
   Benzamide [periplasm] + proton [periplasm] <=> Benzamide [cytosol] + proton [cytosol]

79. beta-glucuronidase reaction product export Benzoate, periplasmatic
   benzoate [cytosol] => benzoate [periplasm]

80. benzoate diffusion extracellular to periplasm
   benzoate [extracellular space] <=> benzoate [periplasm]

81. calcium(2+) diffusion extracellular to periplasm, EC 3.6.3.8
   calcium(2+) [extracellular space] <=> calcium(2+) [periplasm]

82. Calcium transport via proton antiport, irreversible, periplasmatic
   calcium(2+) [periplasm] + proton [cytosol] => calcium(2+) [cytosol] + proton [periplasm]

83. Cob(I)alamin diffusion extracellular to periplasm
   Cob(I)alamin [extracellular space] <=> Cob(I)alamin [periplasm]

84. Cob(1)alamin transport via ABC system, periplasmatic, EC 3.6.3.33
   ATP [cytosol] + Cob(I)alamin [periplasm] + Water [cytosol] => ADP [cytosol] + Cob(I)alamin [cytosol] + proton [cytosol] + hydrogenphosphate [cytosol]

85. Cob(II)alamin diffusion extracellular to periplasm
   Cob(II)alamin [extracellular space] <=> Cob(II)alamin [periplasm]

86. Cob(II)alamin transport via ABC system, periplasmatic
   ATP [cytosol] + Cob(II)alamin [periplasm] + Water [cytosol] => ADP [cytosol] + Cob(II)alamin [cytosol] + proton [cytosol] + hydrogenphosphate [cytosol]

87. cadmium transport out via ABC system, periplasmatic
   ATP [cytosol] + Cadmium [cytosol] + Water [cytosol] => ADP [cytosol] + Cadmium [periplasm] + proton [cytosol] + hydrogenphosphate [cytosol]

88. Cadmium diffusion extracellular to periplasm
   Cadmium [extracellular space] <=> Cadmium [periplasm]

89. cellobiose diffusion extracellular to periplasm
   cellobiose [extracellular space] <=> cellobiose [periplasm]

90. cellobiose transport via PEPPyr PTS, periplasmatic
   cellobiose [periplasm] + Phosphoenolpyruvate [cytosol] => 6-Phospho-beta-D-glucosyl-(1,4)-D-glucose [cytosol] + Pyruvate [cytosol]

91. L-cysteinylglycine diffusion extracellular to periplasm
   L-cysteinylglycine [extracellular space] <=> L-cysteinylglycine [periplasm]

92. L-cysteinylglycine transport via ABC system, periplasmatic
   ATP [cytosol] + L-cysteinylglycine [periplasm] + Water [cytosol] => ADP [cytosol] + L-cysteinylglycine [cytosol] + proton [cytosol] + hydrogenphosphate [cytosol]

93. Chloramphenicol diffusion extracellular to periplasm
   Chloramphenicol [extracellular space] <=> Chloramphenicol [periplasm]

94. Citrate diffusion extracellular to periplasm
   Citrate [extracellular space] <=> Citrate [periplasm]

95. Citrate transport via succinate antiport, periplasmatic
   Citrate [periplasm] + Succinate [cytosol] <=> Citrate [cytosol] + Succinate [periplasm]

96. succinate transport via proton symport (2 H), periplasmatic
   2 proton [periplasm] + Succinate [periplasm] => 2 proton [cytosol] + Succinate [cytosol]

97. succinate transport via proton symport, periplasmatic
   proton [periplasm] + Succinate [periplasm] <=> proton [cytosol] + Succinate [cytosol]

98. Succintate transport via proton symport (3 H), periplasmatic
   3 proton [periplasm] + Succinate [periplasm] => 3 proton [cytosol] + Succinate [cytosol]

99. Succinate diffusion extracellular to periplasm
   Succinate [extracellular space] <=> Succinate [periplasm]

100. Chloride diffusion extracellular to periplasm
   Chloride [extracellular space] <=> Chloride [periplasm]

101. Major Facilitator(MFS) TCDB:2.A.1.14.6, periplasmatic
   Chloride [periplasm] <=> Chloride [cytosol]

102. carbon dioxide diffusion extracellular to periplasm
   Carbon dioxide [extracellular space] <=> Carbon dioxide [periplasm]

103. CO2 Transporter via Diffusion, periplasmatic
   Carbon dioxide [periplasm] <=> Carbon dioxide [cytosol]

104. Co2+ diffusion extracellular to periplasm
   Co2+ [extracellular space] <=> Co2+ [periplasm]

105. cobalt transport in/out via permease (no H+), periplasmatic
   Co2+ [cytosol] <=> Co2+ [periplasm]

106. L-Carnitine diffusion extracellular to periplasm
   L-Carnitine [extracellular space] <=> L-Carnitine [periplasm]

107. Carnitine/butyrobetaine antiporter, periplasmatic
   L-Carnitine [periplasm] + gamma-butyrobetaine [cytosol] <=> L-Carnitine [cytosol] + gamma-butyrobetaine [periplasm]

108. gamma-butyrobetaine diffusion extracellular to periplasm
   gamma-butyrobetaine [extracellular space] <=> gamma-butyrobetaine [periplasm]

109. crotonobetaine diffusion extracellular to periplasm
   crotonobetaine [extracellular space] <=> crotonobetaine [periplasm]

110. Crotonobetaine transport, periplasmatic
   crotonobetaine [cytosol] => crotonobetaine [periplasm]

111. Cu2+ diffusion extracellular to periplasm
   Cu2+ [extracellular space] <=> Cu2+ [periplasm]

112. Copper transport via ABC system, periplasmatic
   ATP [cytosol] + Cu2+ [periplasm] + Water [cytosol] => ADP [cytosol] + Cu2+ [cytosol] + proton [cytosol] + hydrogenphosphate [cytosol]

113. Copper export via ATPase, periplasmatic
   ATP [cytosol] + Cu2+ [cytosol] + Water [cytosol] => ADP [cytosol] + Cu2+ [periplasm] + proton [cytosol] + hydrogenphosphate [cytosol]

114. Cytidine diffusion extracellular to periplasm
   Cytidine [extracellular space] <=> Cytidine [periplasm]

115. cytidine transport in via proton symport, periplasmatic
   Cytidine [periplasm] + proton [periplasm] => Cytidine [cytosol] + proton [cytosol]

116. Cytidine Transport in via Sodium Symport, periplasmatic
   Cytidine [periplasm] + Sodium [periplasm] => Cytidine [cytosol] + Sodium [cytosol]

117. Clonazepam diffusion extracellular to periplasm
   Clonazepam [extracellular space] <=> Clonazepam [periplasm]

118. 2-deoxyadenosine diffusion extracellular to periplasm
   2-deoxyadenosine [extracellular space] <=> 2-deoxyadenosine [periplasm]

119. deoxyadenosine transport in via proton symport reversible, periplasmatic
   2-deoxyadenosine [periplasm] + proton [periplasm] <=> 2-deoxyadenosine [cytosol] + proton [cytosol]

120. Deoxycytidine diffusion extracellular to periplasm
   Deoxycytidine [extracellular space] <=> Deoxycytidine [periplasm]

121. deoxycytidine transport in via proton symport reversible, periplasmatic
   Deoxycytidine [periplasm] + proton [periplasm] <=> Deoxycytidine [cytosol] + proton [cytosol]

122. Gemcitabine diffusion extracellular to periplasm
   Gemcitabine [extracellular space] <=> Gemcitabine [periplasm]

123. Cytidine Deaminase (Gemcitabine), periplasmatic
   Gemcitabine + Water + proton => 2,2-Difluorodeoxyuridine + Ammonium  (periplasm)

124. 2,2-Difluorodeoxyuridine diffusion extracellular to periplasm
   2,2-Difluorodeoxyuridine [extracellular space] <=> 2,2-Difluorodeoxyuridine [periplasm]

125. Deoxyguanosine diffusion extracellular to periplasm
   Deoxyguanosine [extracellular space] <=> Deoxyguanosine [periplasm]

126. deoxyguanosine transport in via proton symport, periplasmatic
   Deoxyguanosine [periplasm] + proton [periplasm] => Deoxyguanosine [cytosol] + proton [cytosol]

127. 5,6-Dihydro-5-fluorouracil diffusion extracellular to periplasm
   5,6-Dihydro-5-fluorouracil [extracellular space] <=> 5,6-Dihydro-5-fluorouracil [periplasm]

128. 5,6-Dihydro 5-Fluoro Uracil Transport via Faciliated Diffusion, periplasmatic
   5,6-Dihydro-5-fluorouracil [periplasm] <=> 5,6-Dihydro-5-fluorouracil [cytosol]

129. 3-(2,3-Dihydroxyphenyl)propanoate diffusion extracellular to periplasm
   3-(2,3-Dihydroxyphenyl)propanoate [extracellular space] <=> 3-(2,3-Dihydroxyphenyl)propanoate [periplasm]

130. 3-(2,3-Dihydroxyphenyl)propanoate transport in via proton symport reversible, periplasmatic
   3-(2,3-Dihydroxyphenyl)propanoate [periplasm] + proton [periplasm] <=> 3-(2,3-Dihydroxyphenyl)propanoate [cytosol] + proton [cytosol]

131. Deoxyinosine diffusion extracellular to periplasm
   Deoxyinosine [extracellular space] <=> Deoxyinosine [periplasm]

132. deoxyinosine transport in via proton symport, periplasmatic
   Deoxyinosine [periplasm] + proton [periplasm] => Deoxyinosine [cytosol] + proton [cytosol]

133. Dimethyl sulfoxide diffusion extracellular to periplasm
   Dimethyl sulfoxide [extracellular space] <=> Dimethyl sulfoxide [periplasm]

134. Dimethyl sulfide diffusion extracellular to periplasm
   Dimethyl sulfide [extracellular space] <=> Dimethyl sulfide [periplasm]

135. Deoxyuridine diffusion extracellular to periplasm
   Deoxyuridine [extracellular space] <=> Deoxyuridine [periplasm]

136. deoxyuridine transport in via proton symport, periplasmatic
   Deoxyuridine [periplasm] + proton [periplasm] => Deoxyuridine [cytosol] + proton [cytosol]

137. 17beta-estradiol 3-glucosiduronic acid diffusion extracellular to periplasm
   17beta-estradiol 3-glucosiduronic acid [extracellular space] <=> 17beta-estradiol 3-glucosiduronic acid [periplasm]

138. Glucuronate transport in via proton symport estradiol-17-glucuronide, periplasmatic
   17beta-estradiol 3-glucosiduronic acid [periplasm] + proton [periplasm] => 17beta-estradiol 3-glucosiduronic acid [cytosol] + proton [cytosol]

139. 16-Glucuronide-estriol diffusion extracellular to periplasm
   16-Glucuronide-estriol [extracellular space] <=> 16-Glucuronide-estriol [periplasm]

140. Glucuronate transport in via proton symport estriol-16-glucuronide, periplasmatic
   16-Glucuronide-estriol [periplasm] + proton [periplasm] => 16-Glucuronide-estriol [cytosol] + proton [cytosol]

141. estrone 3-glucosiduronic acid diffusion extracellular to periplasm
   estrone 3-glucosiduronic acid [extracellular space] <=> estrone 3-glucosiduronic acid [periplasm]

142. Glucuronate transport in via proton symport Estrone-3-glucuronide, periplasmatic
   estrone 3-glucosiduronic acid [periplasm] + proton [periplasm] => estrone 3-glucosiduronic acid [cytosol] + proton [cytosol]

143. etha[c] diffusion extracellular to periplasm
   Ethanolamine [extracellular space] <=> Ethanolamine [periplasm]

144. Ethanolamine transport in via proton symport, periplasmatic
   Ethanolamine [periplasm] + proton [periplasm] => Ethanolamine [cytosol] + proton [cytosol]

145. ethanesulfonate diffusion extracellular to periplasm
   ethanesulfonate [extracellular space] <=> ethanesulfonate [periplasm]

146. ethanesulfonate transport via ABC system, periplasmatic
   ATP [cytosol] + ethanesulfonate [periplasm] + Water [cytosol] => ADP [cytosol] + ethanesulfonate [cytosol] + proton [cytosol] + hydrogenphosphate [cytosol]

147. ethanol diffusion extracellular to periplasm
   Ethanol [extracellular space] <=> Ethanol [periplasm]

148. ethanol reversible transport via proton symport, periplasmatic
   Ethanol [periplasm] + proton [periplasm] <=> Ethanol [cytosol] + proton [cytosol]

149. Fe2+ diffusion extracellular to periplasm
   Fe2+ [extracellular space] <=> Fe2+ [periplasm]

150. iron (II) transport via ABC system, periplasmatic
   ATP [cytosol] + Fe2+ [periplasm] + Water [cytosol] => ADP [cytosol] + Fe2+ [cytosol] + proton [cytosol] + hydrogenphosphate [cytosol]

151. Fe3+ diffusion extracellular to periplasm
   Fe3+ [extracellular space] <=> Fe3+ [periplasm]

152. iron (III) transport via ABC system, periplasmatic, EC 3.6.3.30
   ATP [cytosol] + Fe3+ [periplasm] + Water [cytosol] => ADP [cytosol] + Fe3+ [cytosol] + proton [cytosol] + hydrogenphosphate [cytosol]

153. iron III transport, periplasmatic
   Fe3+ [periplasm] => Fe3+ [cytosol]

154. Ferrichrome diffusion extracellular to periplasm
   Ferrichrome [extracellular space] <=> Ferrichrome [periplasm]

155. Ferrichrome transport via ABC module, periplasmatic, EC 3.6.3.34
   ATP [cytosol] + Ferrichrome [periplasm] + Water [cytosol] => ADP [cytosol] + Ferrichrome [cytosol] + proton [cytosol] + hydrogenphosphate [cytosol]

156. Formate diffusion extracellular to periplasm
   Formate [extracellular space] <=> Formate [periplasm]

157. formate transport in via proton symport, periplasmatic
   Formate [periplasm] + proton [periplasm] <=> Formate [cytosol] + proton [cytosol]

158. D-Fructose diffusion extracellular to periplasm
   D-Fructose [extracellular space] <=> D-Fructose [periplasm]

159. D-fructose transport via PEP:Pyr PTS, periplasmatic
   D-Fructose [periplasm] + Phosphoenolpyruvate [cytosol] => D-Fructose 1-phosphate [cytosol] + Pyruvate [cytosol]

160. L-Fucose 1-phosphate diffusion extracellular to periplasm
   L-Fucose 1-phosphate [extracellular space] <=> L-Fucose 1-phosphate [periplasm]

161. Fucose 1-phosphate transport via phosphate antiport, periplasmatic
   L-Fucose 1-phosphate [periplasm] + 2 hydrogenphosphate [cytosol] <=> L-Fucose 1-phosphate [cytosol] + 2 hydrogenphosphate [periplasm]

162. Fumarate diffusion extracellular to periplasm
   Fumarate [extracellular space] <=> Fumarate [periplasm]

163. Fumarate transport via proton symport (2 H), periplasmatic
   Fumarate [periplasm] + 2 proton [periplasm] => Fumarate [cytosol] + 2 proton [cytosol]

164. Fumarate transport via diffusion, periplasmatic
   Fumarate [cytosol] <=> Fumarate [periplasm]

165. D-Glucose 6-phosphate diffusion extracellular to periplasm
   D-Glucose 6-phosphate [extracellular space] <=> D-Glucose 6-phosphate [periplasm]

166. Glucose-6-phosphate transport via phosphate antiport, periplasmatic
   D-Glucose 6-phosphate [periplasm] + 2 hydrogenphosphate [cytosol] => D-Glucose 6-phosphate [cytosol] + 2 hydrogenphosphate [periplasm]

167. D-Galactonate diffusion extracellular to periplasm
   D-Galactonate [extracellular space] <=> D-Galactonate [periplasm]

168. D-galactonate transport via proton symport, reversible, periplasmatic
   D-Galactonate [periplasm] + proton [periplasm] <=> D-Galactonate [cytosol] + proton [cytosol]

169. D-Galactarate diffusion extracellular to periplasm
   D-Galactarate [extracellular space] <=> D-Galactarate [periplasm]

170. galactarate transport in via proton symport, periplasmatic
   D-Galactarate [periplasm] + proton [periplasm] <=> D-Galactarate [cytosol] + proton [cytosol]

171. galactitol diffusion extracellular to periplasm
   galactitol [extracellular space] <=> galactitol [periplasm]

172. Galactitol transport via PEP:Pyr PTS, periplasmatic
   galactitol [periplasm] + Phosphoenolpyruvate [cytosol] => Galactitol 1-phosphate [cytosol] + Pyruvate [cytosol]

173. galacturonate transport in via proton symport, periplasmatic
   D-Galacturonate [cytosol] + proton [cytosol] <=> D-Galacturonate [periplasm] + proton [periplasm]

174. D-Galacturonate diffusion extracellular to periplasm
   D-Galacturonate [extracellular space] <=> D-Galacturonate [periplasm]

175. D-Galactose diffusion extracellular to periplasm
   D-Galactose [extracellular space] <=> D-Galactose [periplasm]

176. D-galactose transport via ABC system, periplasmatic, EC 3.6.3.17
   ATP [cytosol] + D-Galactose [periplasm] + Water [cytosol] => ADP [cytosol] + D-Galactose [cytosol] + proton [cytosol] + hydrogenphosphate [cytosol]

177. Galactose Transport (Uniport), periplasmatic
   D-Galactose [periplasm] <=> D-Galactose [cytosol]

178. D-Galactose Transport via Proton Symport, periplasmatic
   D-Galactose [periplasm] + 2 proton [periplasm] => D-Galactose [cytosol] + 2 proton [cytosol]

179. D-Glucosamine diffusion extracellular to periplasm
   D-Glucosamine [extracellular space] <=> D-Glucosamine [periplasm]

180. D-glucosamine transport via PEP:Pyr PTS, periplasmatic
   D-Glucosamine [periplasm] + Phosphoenolpyruvate [cytosol] => D-Glucosamine 6-phosphate [cytosol] + Pyruvate [cytosol]

181. gamma-butyrobetaine transport, periplasmatic
   gamma-butyrobetaine [cytosol] => gamma-butyrobetaine [periplasm]

182. glycolaldehyde diffusion extracellular to periplasm
   glycolaldehyde [extracellular space] <=> glycolaldehyde [periplasm]

183. Glycoaldehydye reversible transport, periplasmatic
   glycolaldehyde [periplasm] <=> glycolaldehyde [cytosol]

184. D-gluconate diffusion extracellular to periplasm
   D-gluconate [extracellular space] <=> D-gluconate [periplasm]

185. D-gluconate transport via proton symport, reversible, periplasmatic
   D-gluconate [periplasm] + proton [periplasm] <=> D-gluconate [cytosol] + proton [cytosol]

186. D-glucarate(2-) diffusion extracellular to periplasm
   D-glucarate(2-) [extracellular space] <=> D-glucarate(2-) [periplasm]

187. glucarate transport in via proton symport, periplasmatic
   D-glucarate(2-) [periplasm] + proton [periplasm] <=> D-glucarate(2-) [cytosol] + proton [cytosol]

188. D-glucuronate diffusion extracellular to periplasm
   D-glucuronate [extracellular space] <=> D-glucuronate [periplasm]

189. glucuronate transport in via proton symport, periplasmatic
   D-glucuronate [periplasm] + proton [periplasm] <=> D-glucuronate [cytosol] + proton [cytosol]

190. D-glucose diffusion extracellular to periplasm
   D-glucose [extracellular space] <=> D-glucose [periplasm]

191. D-glucose transport via ABC system, periplasmatic, EC 3.6.3.17
   ATP [cytosol] + D-glucose [periplasm] + Water [cytosol] => ADP [cytosol] + D-glucose [cytosol] + proton [cytosol] + hydrogenphosphate [cytosol]

192. D-glucose transport via PEP:Pyr PTS, periplasmatic
   D-glucose [periplasm] + Phosphoenolpyruvate [cytosol] => D-Glucose 6-phosphate [cytosol] + Pyruvate [cytosol]

193. L-glutamine diffusion extracellular to periplasm
   L-glutamine [extracellular space] <=> L-glutamine [periplasm]

194. L-glutamine transport via ABC system, periplasmatic, EC 3.6.3.21
   ATP [cytosol] + L-glutamine [periplasm] + Water [cytosol] => ADP [cytosol] + L-glutamine [cytosol] + proton [cytosol] + hydrogenphosphate [cytosol]

195. L-glutamate diffusion extracellular to periplasm
   L-glutamate [extracellular space] <=> L-glutamate [periplasm]

196. L-glutamate transport via ABC system, periplasmatic, EC 3.6.3.21
   ATP [cytosol] + L-glutamate [periplasm] + Water [cytosol] => ADP [cytosol] + L-glutamate [cytosol] + proton [cytosol] + hydrogenphosphate [cytosol]

197. L-glutamate transport in via proton symport, periplasmatic
   L-glutamate [periplasm] + proton [periplasm] => L-glutamate [cytosol] + proton [cytosol]

198. Major Facilitator (Mfs) Tcdb:2.A.18.6.3, periplasmatic
   L-glutamate [periplasm] + Sodium [periplasm] => L-glutamate [cytosol] + Sodium [cytosol]

199. Glycyl-L-asparagine diffusion extracellular to periplasm
   Glycyl-L-asparagine [extracellular space] <=> Glycyl-L-asparagine [periplasm]

200. Glycyl-L-asparagine transport via ABC system, periplasmatic
   ATP [cytosol] + Glycyl-L-asparagine [periplasm] + Water [cytosol] => ADP [cytosol] + Glycyl-L-asparagine [cytosol] + proton [cytosol] + hydrogenphosphate [cytosol]

201. Glycyl-L-aspartate diffusion extracellular to periplasm
   Glycyl-L-aspartate [extracellular space] <=> Glycyl-L-aspartate [periplasm]

202. Glycyl-L-aspartate transport via ABC system, periplasmatic
   ATP [cytosol] + Glycyl-L-aspartate [periplasm] + Water [cytosol] => ADP [cytosol] + Glycyl-L-aspartate [cytosol] + proton [cytosol] + hydrogenphosphate [cytosol]

203. glycine betaine diffusion extracellular to periplasm
   glycine betaine [extracellular space] <=> glycine betaine [periplasm]

204. Glycine betaine transport via ABC system, periplasmatic
   ATP [cytosol] + glycine betaine [periplasm] + Water [cytosol] => ADP [cytosol] + glycine betaine [cytosol] + proton [cytosol] + hydrogenphosphate [cytosol]

205. Glycerol 3-phosphate diffusion extracellular to periplasm
   Glycerol 3-phosphate [extracellular space] <=> Glycerol 3-phosphate [periplasm]

206. sn-Glycerol 3-phosphate transport via ABC system, periplasmatic, EC 3.6.3.20
   ATP [cytosol] + Glycerol 3-phosphate [periplasm] + Water [cytosol] => ADP [cytosol] + Glycerol 3-phosphate [cytosol] + proton [cytosol] + hydrogenphosphate [cytosol]

207. glycerol-3-phosphate transport in via proton symport irreversible, periplasmatic
   Glycerol 3-phosphate [periplasm] + proton [periplasm] => Glycerol 3-phosphate [cytosol] + proton [cytosol]

208. Gly-Cys diffusion extracellular to periplasm
   Gly-Cys [extracellular space] <=> Gly-Cys [periplasm]

209. Gly-Cys ABC transporter, periplasmatic
   ATP [cytosol] + Gly-Cys [periplasm] + Water [cytosol] => ADP [cytosol] + Gly-Cys [cytosol] + proton [cytosol] + hydrogenphosphate [cytosol]

210. Glycerol diffusion extracellular to periplasm
   Glycerol [extracellular space] <=> Glycerol [periplasm]

211. Glycerol Transport via Channel, periplasmatic
   Glycerol [cytosol] <=> Glycerol [periplasm]